A KEGG organism pathway
Organism: Enterobacter lignolyticus G5 (Prokaryotes > Bacteria > Enterobacteria > Pluralibacter)
Genes are placed on KEGG's reference pathway by orthology. The organism may not use every step.

Reaction sequence 1
1) Nitrate => Nitrite. Nitrite + Acceptor + H2O <=> Nitrate + Reduced acceptor (R00798, EC 1.7.99.-). Catalysed by nitrate reductase / nitrite oxidoreductase, alpha subunit: narZ (AO703_10455), narZ (AO703_11895); nitrate reductase / nitrite oxidoreductase, beta subunit: narH (AO703_10450), narH (AO703_11890); nitrate reductase gamma subunit: narI (AO703_10440), narI (AO703_11880). Alternatively: Nitrate + Hydroquinone <=> Nitrite + Quinone + H2O (R09497, EC 1.7.5.1). Catalysed by nitrate reductase / nitrite oxidoreductase, alpha subunit: narZ; nitrate reductase / nitrite oxidoreductase, beta subunit: narH; nitrate reductase gamma subunit: narI.
2) Nitrite => Ammonia. Ammonia + 3 NAD+ + 2 H2O <=> Nitrite + 3 NADH + 3 H+ (R00787, EC 1.7.1.15). Catalysed by nitrite reductase (NADH) large subunit: AO703_19615; nitrite reductase (NADH) small subunit: nirD (AO703_19620).

Further reactions
  Carbamoyl phosphate => Carbamate. ATP + Carbamate <=> ADP + Carbamoyl phosphate (R01395, EC 2.7.2.2). Catalysed by carbamate kinase: AO703_02435, AO703_08250, AO703_21100.
  Ammonia => L-Glutamine. ATP + L-Glutamate + Ammonia <=> ADP + Orthophosphate + L-Glutamine (R00253, EC 6.3.1.2). Catalysed by glutamine synthetase: glnA (AO703_21765).
  L-Glutamate <=> Ammonia. L-Glutamate + NAD+ + H2O <=> 2-Oxoglutarate + Ammonia + NADH + H+ (R00243, EC 1.4.1.3). Catalysed by glutamate dehydrogenase (NAD(P)+): AO703_10810.
  L-Glutamate <=> Ammonia. L-Glutamate + NADP+ + H2O <=> 2-Oxoglutarate + Ammonia + NADPH + H+ (R00248, EC 1.4.1.13, 1.4.1.3, 1.4.1.4). Catalysed by glutamate dehydrogenase (NAD(P)+): AO703_10810; glutamate dehydrogenase (NADP+): AO703_09215; glutamate synthase (NADPH) large chain: gltB (AO703_18985); glutamate synthase (NADPH) small chain: AO703_18990.
  L-Glutamine => L-Glutamate. 2 L-Glutamate + NADP+ <=> L-Glutamine + 2-Oxoglutarate + NADPH + H+ (R00114, EC 1.4.1.13). Catalysed by glutamate synthase (NADPH) large chain: gltB; glutamate synthase (NADPH) small chain: AO703_18990.
  CO2 => HCO3-. HCO3- + H+ <=> CO2 + H2O (R10092, EC 4.2.1.1). Catalysed by carbonic anhydrase: AO703_03905, AO703_16700.
  HCO3- + Cyanate => Carbamate. Cyanate + H+ + HCO3- <=> CO2 + Carbamate (R03546, EC 4.2.1.104). Catalysed by cyanate lyase: AO703_16705.
  Hydroxylamine => Ammonia. Ammonia + NAD+ + H2O <=> Hydroxylamine + NADH + H+ (R00143, EC 1.7.99.1). Catalysed by hydroxylamine reductase: AO703_07640.

Other genes on the map
  AO703_10460: nitrate/nitrite transporter NarK [K02575]
  AO703_11900: nitrate/nitrite transporter NarK [K02575]

Name of this pathway: Nitrogen metabolism - Enterobacter lignolyticus G5
KEGG pathway kle00910
Class: Metabolism > Energy metabolism

The biological process of the nitrogen cycle is a complex interplay among different microorganisms catalyzing different reactions, where nitrogen is found in various oxidation states ranging from +5 in nitrate to -3 in ammonia. The core nitrogen cycle involves four reduction pathways and two oxidation pathways. Nitrogen fixation is the process of reducing atmospheric molecular nitrogen to ammonia, a biologically useful reduced form incorporated into amino acids and other vital compounds. The ability of fixing atmospheric nitrogen by the nitrogenase enzyme complex is present in restricted prokaryotes (diazotrophs). The other reduction pathways are assimilatory nitrate reduction and dissimilatory nitrate reduction both for conversion to ammonia, and denitrification. Denitrification is a respiration in which nitrate or nitrite is reduced as a terminal electron acceptor under low oxygen or anoxic conditions, producing gaseous nitrogen compounds (N2, NO and N2O) to the atmosphere. The two oxidation pathways are nitrification and anaerobic ammonium oxidation (anammox). Nitrification is the oxidation of ammonia (NH3) with oxygen into nitrite followed by the oxidation of nitrite into nitrate. The first step is performed by ammonia-oxidizing microorganisms (e.g., Nitrosomonas and Nitrosococcus) and the second step by nitrite-oxidizing microorganisms (e.g., Nitrobacter). Anammox is a biochemical process of oxidizing ammonium (NH4+) into dinitrogen gas (N2) using nitrite as an electron acceptor. It occurs in the anammoxosome, a membrane bound compartment inside the cytoplasm, of anammox bacteria (e.g., Planctomycetes).

Modules complete in this genome
  Dissimilatory nitrate reduction, nitrate => ammonia (M00530)
